Pathway: Sulfur cycle - Syntrophotalea carbinolica
KEGG pathway pca01320
Organism: Syntrophotalea carbinolica (Prokaryotes > Bacteria > Thermodesulfobacteriota > Syntrophotalea)
The steps and any description are KEGG's general ones. This genome's genes are matched to them by orthology.
Class: Pathway map

Assimilatory sulfate reduction, sulfate => H2S (module M00176, complete in this genome):
(1) Sulfate => Adenylyl sulfate. ATP + Sulfate <=> Diphosphate + Adenylyl sulfate (R00529, EC 2.7.7.4). Catalysed by bifunctional enzyme CysN/CysC: cysN (Pcar_1768); sulfate adenylyltransferase subunit 2: cysD (Pcar_1769).
(2) Adenylyl sulfate => 3'-Phosphoadenylyl sulfate. ATP + Adenylyl sulfate <=> ADP + 3'-Phosphoadenylyl sulfate (R00509, EC 2.7.1.25). Catalysed by bifunctional enzyme CysN/CysC: cysN.
(3) 3'-Phosphoadenylyl sulfate => Sulfite. Thioredoxin + 3'-Phosphoadenylyl sulfate <=> Thioredoxin disulfide + Sulfite + Adenosine 3',5'-bisphosphate (R02021, EC 1.8.4.8). Catalysed by phosphoadenosine phosphosulfate reductase: apr (Pcar_1770).
(4) Sulfite => Hydrogen sulfide. Hydrogen sulfide + 6 Oxidized ferredoxin + 3 H2O <=> Sulfite + 6 Reduced ferredoxin + 6 H+ (R00859, EC 1.8.7.1). Catalysed by sulfite reductase (ferredoxin): Pcar_1767.

Further reactions:
* Hydrogen sulfide => L-Cysteine. O-Acetyl-L-serine + Hydrogen sulfide <=> L-Cysteine + Acetate (R00897, EC 2.5.1.47). Catalysed by cysteine synthase: cysK-3 (Pcar_1534), cysK-2 (Pcar_1718), cysK-1 (Pcar_2430).

Modules complete in this genome:
* Cysteine biosynthesis, serine => cysteine (M00021)
* Assimilatory sulfate reduction, sulfate => H2S (M00176)
